One subsystem of EMBL GEMs Clostridium paraputrificum AGR2156, a genome-scale metabolic model of Clostridium paraputrificum AGR2156: 3 reactions and 5 genes.
The model file names no subsystems; reactions are grouped by the subsystem or pathway that their identifiers have in BiGG, VMH, KEGG or MetaCyc, so a group may be only a fragment of its pathway.

- Dihydroxyacetone phosphate => Methylglyoxal + Phosphate in the cytosol. Methylglyoxal synthase (EC 4.2.3.3), encoded by mgsA or G594_RS0111780 (can also be spontaneous).
- Reduced glutathione + Methylglyoxal => (R)-S-Lactoylglutathione in the cytosol. Lactoylglutathione lyase (EC 4.4.1.5), encoded by gloA2 or gloA.
- H2O + (R)-S-Lactoylglutathione => Reduced glutathione + H+ + D-Lactate in the cytosol. Hydroxyacylglutathione hydrolase (EC 3.1.2.6), encoded by G594_RS0117000.

Subsystem: Methylglyoxal Metabolism